AGORA2 Bacillus cereus Rock1 15: Flavonoid, isoflavonoid, and polyphenol metabolism
Organism: Bacillus cereus Rock1 15
38 reactions and 25 genes.

- Anhalonidine + S-Adenosyl-L-methionine <=> S-Adenosyl-L-homocysteine + Anhalonine + proton in the cytosol. S-Adenosyl-L-methionine:Anhalonidine O-methyltransferase, encoded by BCERE0018_RS05575 or WP_000444381.1.
- Aklanonic acid + S-Adenosyl-L-methionine <=> S-Adenosyl-L-homocysteine + Aklanonic acid methyl ester in the cytosol. S-adenosyl-L-methionine:aklanonate O-methyltransferase, encoded by BCERE0018_RS05575 or WP_000444381.1.
- S-Adenosyl-L-methionine + zymosterol <=> S-Adenosyl-L-homocysteine + Fecosterol + proton in the cytosol. S-Adenosyl-L-methionine:zymosterol C-methyltransferase, encoded by WP_000679609.1 or BCERE0018_RS10075.
- S-Adenosyl-L-methionine + Cycloartenol <=> 24-Methylenecycloartanol + S-Adenosyl-L-homocysteine + proton in the cytosol. S-Adenosyl-L-methionine: Cycloartenol Methyltransferase, encoded by BCERE0018_RS10075 or WP_000679609.1.
- S-Adenosyl-L-methionine + Cathine <=> S-Adenosyl-L-homocysteine + proton + (+)-Pseudoephedrine in the cytosol. S-Adenosyl-L-methionine:D-cathine N-methyltransferase, encoded by WP_000444381.1 or BCERE0018_RS05575.
- 4-Demethylpremithramycinone + S-Adenosyl-L-methionine <=> S-Adenosyl-L-homocysteine + proton + Premithramycinone in the cytosol. S-adenosyl-L-methionine:4-demethylpremithramycinone O-methyltransferase, encoded by BCERE0018_RS05575 or WP_000444381.1.
- S-Adenosyl-L-methionine + Hydroxyspirilloxanthin <=> S-Adenosyl-L-homocysteine + proton + Spirilloxanthin in the cytosol. S-adenosyl-L-methionine:demethylspheroidene O-methyltransferase, encoded by BCERE0018_RS05575 or WP_000444381.1.
- 3,4-Dehydrorhodopin + S-Adenosyl-L-methionine <=> S-Adenosyl-L-homocysteine + Anhydrorhodovibrin + proton in the cytosol. S-adenosyl-L-methionine:demethylspheroidene O-methyltransferase, encoded by BCERE0018_RS05575 or WP_000444381.1.
- S-Adenosyl-L-methionine + Demethylspheroidene <=> S-Adenosyl-L-homocysteine + proton + Spheroidene in the cytosol. S-adenosyl-L-methionine:demethylspheroidene O-methyltransferase, encoded by WP_000444381.1 or BCERE0018_RS05575.
- 3,4-Dihydrorhodovibrin + S-Adenosyl-L-methionine <=> S-Adenosyl-L-homocysteine + proton + 3,4,3,4-Tetrahydrospirilloxanthin in the cytosol. S-adenosyl-L-methionine:demethylspheroidene O-methyltransferase, encoded by BCERE0018_RS05575 or WP_000444381.1.
- S-Adenosyl-L-methionine + Rhodopin <=> 3,4-Dihydroanhydrorhodovibrin + S-Adenosyl-L-homocysteine + proton in the cytosol. S-adenosyl-L-methionine:demethylspheroidene O-methyltransferase, encoded by BCERE0018_RS05575 or WP_000444381.1.
- S-Adenosyl-L-methionine + Floramultine <=> S-Adenosyl-L-homocysteine + proton + Kreysigine in the cytosol. S-Adenosyl-L-methionine: Floramultine O-methyltransferase, encoded by BCERE0018_RS05575 or WP_000444381.1.
- 2-Hexaprenyl-6-methoxy-1,4-benzoquinone + S-Adenosyl-L-methionine <=> 2-Hexaprenyl-3-methyl-6-methoxy-1,4-benzoquinone + S-Adenosyl-L-homocysteine + proton in the cytosol. S-Adenosyl-L-methionine: 2-Hexaprenyl-6-methoxy-1,4-benzoquinone methyltransferase, encoded by BCERE0018_RS05575 or WP_000444381.1.
- 2-Hexaprenyl-6-hydroxyphenol + S-Adenosyl-L-methionine <=> 2-Hexaprenyl-6-methoxyphenol + S-Adenosyl-L-homocysteine + proton in the cytosol. S-Adenosyl-L-methionine: 2-Hexaprenyl-6-hydroxyphenol methyltransferase, encoded by BCERE0018_RS05575 or WP_000444381.1.
- S-Adenosyl-L-methionine + Isoandrocymbine <=> S-Adenosyl-L-homocysteine + proton + O-Methylandrocymbine in the cytosol. S-Adenosyl-L-methionine:Isoandrocymbine O-methyltransferase, encoded by BCERE0018_RS05575 or WP_000444381.1.
- S-Adenosyl-L-methionine + Juvenile hormone III acid <=> S-Adenosyl-L-homocysteine + Juvenile hormone III in the cytosol. S-adenosyl-L-methionine:juvenile hormone III acid O-methyltransferase, encoded by BCERE0018_RS05575 or WP_000444381.1.
- 2-Methyl-6-phytylquinol + S-Adenosyl-L-methionine <=> 2,3-Dimethyl-5-phytylquinol + S-Adenosyl-L-homocysteine + proton in the cytosol. S-adenosyl-L-methionine:2-methyl-6-phytyl-1,4-benzoquinol C3-methyltransferase, encoded by WP_000444381.1 or BCERE0018_RS05575.
- 16-Methoxy-2,3-dihydro-3-hydroxytabersonine + S-Adenosyl-L-methionine <=> S-Adenosyl-L-homocysteine + Deacetoxyvindoline + proton in the cytosol. S-adenosyl-L-methionine:16-methoxy-2,3-dihydro-3-hydroxytabersonine N-methyltransferase, encoded by BCERE0018_RS07210 or WP_000851108.1.
- S-Adenosyl-L-methionine + Norephedrine <=> S-Adenosyl-L-homocysteine + Ephedrine + proton in the cytosol. S-Adenosyl-L-methionine:norephedrine N-methyltransferase, encoded by BCERE0018_RS05575 or WP_000444381.1.
- S-Adenosyl-L-methionine + Nogalonic acid <=> S-Adenosyl-L-homocysteine + Nogalonic acid methyl ester in the cytosol. S-adenosyl-L-methionine:nogalonic-acid O-methyltransferase, encoded by BCERE0018_RS05575 or WP_000444381.1.
- S-Adenosyl-L-methionine + Apigenin <=> Acacetin + S-Adenosyl-L-homocysteine + proton in the cytosol. S-Adenosyl-L-methionine:5,7,4-trihydroxyflavone 4-O-methyltransferase, encoded by BCERE0018_RS15810.
- 2,7-Dihydroxy-4-methoxyisoflavanone <=> Formononetin + Water in the cytosol. 2,7-dihydroxy-4-methoxyisoflavanone hydro-lyase, encoded by WP_000811341.1.
- Deoxylimonate + Water <=> Deoxylimononic acid D-ring-lactone + proton in the cytosol. Deoxylimonate A-ring-lactonohydrolase, encoded by BCERE0018_RS22800 or BCERE0018_RS08480.
- gamma-Coniceine + Nicotinamide adenine dinucleotide phosphate - reduced <=> Coniine + Nicotinamide adenine dinucleotide phosphate in the cytosol. Gamma-Coniceine reductase, encoded by WP_000259553.1.
- Caffeoyl-CoA + Pelargonidin 3,5-di-beta-D-glucoside <=> Coenzyme A + proton + Pelargonidin 3-glucoside 5-caffeoylglucoside in the cytosol. hydroxycinnamoyl-CoA:anthocyanidin 3,5-diglucoside 5-O-glucoside-6-O-hydroxycinnamoyltransferase, encoded by BCERE0018_RS00245.
- Caffeoyl-CoA + Delphinidin 3,5-diglucoside <=> Coenzyme A + Delphinidin 3-glucoside 5-caffoyl-glucoside + proton in the cytosol. hydroxycinnamoyl-CoA:anthocyanidin 3,5-diglucoside 5-O-glucoside-6-O-hydroxycinnamoyltransferase, encoded by BCERE0018_RS00245.
- 4-coumaroyl-CoA(4-) + Pelargonidin 3,5-di-beta-D-glucoside <=> Pelargonidin 3-O-beta-D-glucoside 5-O-(6-coumaroyl-beta-D-glucoside) + Coenzyme A in the cytosol. hydroxycinnamoyl-CoA:anthocyanidin 3,5-diglucoside 5-O-glucoside-6-O-hydroxycinnamoyltransferase, encoded by BCERE0018_RS00245.
- 4-coumaroyl-CoA(4-) + Delphinidin 3,5-diglucoside <=> Delphinidin 3-O-beta-D-glucoside 5-O-(6-coumaroyl-beta-D-glucoside) + Coenzyme A in the cytosol. hydroxycinnamoyl-CoA:anthocyanidin 3,5-diglucoside 5-O-glucoside-6-O-hydroxycinnamoyltransferase, encoded by BCERE0018_RS00245.
- Caffeoyl-CoA + Cyanin <=> Cyanidin 3-glucoside 5-caffeoylglucoside + Coenzyme A + proton in the cytosol. hydroxycinnamoyl-CoA:anthocyanidin 3,5-diglucoside 5-O-glucoside-6-O-hydroxycinnamoyltransferase, encoded by BCERE0018_RS00245.
- 4-coumaroyl-CoA(4-) + Cyanin <=> Cyanidin 3-O-beta-D-glucoside 5-O-(6-coumaroyl-beta-D-glucoside) + Coenzyme A in the cytosol. hydroxycinnamoyl-CoA:anthocyanidin 3,5-diglucoside 5-O-glucoside-6-O-hydroxycinnamoyltransferase, encoded by BCERE0018_RS00245.
- 2-Hydroxy-2,3-dihydrogenistein <=> Genistein + Water in the cytosol. 2-hydroxy-2,3-dihydrogenistein hydro-lyase (genistein-forming), encoded by WP_000811341.1.
- Kievitone hydrate <=> Water + Kievitone in the cytosol. Kievitone-hydrate hydro-lyase, encoded by BCERE0018_RS16825.
- Nicotinamide adenine dinucleotide + (R)-Mandelate <=> Benzoylformate + proton + Nicotinamide adenine dinucleotide - reduced in the cytosol. (R)-mandelate:NAD+ 2-oxidoreductase, encoded by BCERE0018_RS10930 or BCERE0018_RS17995 or WP_000591712.1 or WP_000414846.1.
- Water + Nicotinamide adenine dinucleotide + (R)-(+)-Citronellal <=> Citronellate + 2 proton + Nicotinamide adenine dinucleotide - reduced in the cytosol. (R)-(+)-Citronellal:NAD+ Oxidoreductase, encoded by WP_000591712.1 or BCERE0018_RS17995 or WP_000414846.1 or BCERE0018_RS10930.
- Water + Nicotinamide adenine dinucleotide + (S)-3,7-Dimethyloct-6-enal <=> Citronellate + 2 proton + Nicotinamide adenine dinucleotide - reduced in the cytosol. (S)-(-)-Citronellal:NAD+ Oxidoreductase, encoded by BCERE0018_RS10930 or WP_000414846.1 or WP_000591712.1 or BCERE0018_RS17995.
- 2,7,4-Trihydroxyisoflavanone <=> Daidzein + Water in the cytosol. 2,7,4-trihydroxyisoflavanone hydro-lyase (daidzein-forming), encoded by WP_000811341.1.
- Violaxanthin <=> Neoxanthin in the cytosol. violaxanthin-neoxanthin isomerase (epoxide-opening), encoded by WP_000721022.1 or WP_000109179.1 or WP_001166435.1 or WP_000134946.1 or WP_001042044.1 or WP_000871150.1 or WP_000208261.1 or BCERE0018_RS11285.
- 9-cis-Neoxanthin <=> 9-cis-Violaxanthin in the cytosol. violaxanthin-neoxanthin isomerase (epoxide-opening), encoded by WP_001166435.1 or WP_000134946.1 or BCERE0018_RS11285 or WP_000871150.1 or WP_001042044.1 or WP_000208261.1 or WP_000109179.1 or WP_000721022.1.